Exchange and demand reactions in an organism or community that the file does not name
Subsystem of SRR9275484.asm1 (Gibbons-Lab/2021_microbiome_course_data), a genome-scale metabolic model of an organism or community that the file does not name. It holds 244 reactions.

Boundary reactions, cytosol, leaves the system: P-Cresol; 4-Hydroxy-benzyl alcohol; S-Adenosyl-4-methylthio-2-oxobutanoate; Siroheme.
Boundary reactions, extracellular space, both ways: 1,5-Diaminopentane; 2,5-diketo-D-gluconate; 2-Aminoethylphosphonate; 2-Dehydro-D-gluconate; N 2 methyl 3 5 dinitrophenyl 4 methyl 3 5 dinitroaniline; 2 methylpropanoic acid; 2-Phosphoglycolate; N N bis 3 5 dinitrotolyl amine; 3 AMP; 3 CMP; 3-Methylbutanoic acid; 3 methylbutanoic acid; 3 UMP; 4-Aminobutanoate; 4-Amino-5-hydroxymethyl-2-methylpyrimidine; 4-Hydroxybenzaldehyde; 4-Hydroxybenzoate; Trans 4 Hydroxy L proline; 4 Oxopentanoate; 5-Dehydro-D-gluconate; 5'-deoxyribose; L-alanine-D-glutamate-meso-2,6-diaminoheptanedioate; L-alanine-L-glutamate; Alpha L Arabinan; L-Cysteate; 3 hydroxyheptanoic acid; 3 Hydroxy 7 phenylheptanoic acid; 3 Hydroxy 6 phenylhexanoic acid; 3 Hydroxy 8 phenyloctanoic acid; 3 Hydroxy 5 phenylpentanoic acic; 3 Hydroxypentanoic acid; Acetate; Acetaldehyde; N-Acetyl-D-glucosamine; N-Acetylneuraminate; R Acetoin; Acetamide; Adenine; D-Alanine; L-Alanine; D-Alanyl-D-alanine; Alginate 5 units of D mannuronate completelly acetylated; N-Acetyl-D-glucosamine(anhydrous)N-Acetylmuramic acid; L-Arabinose; Alpha-L-Arabinan (3 subunits); L-Arginine; L-Asparagine; Arsenate; L-Aspartate; Biotin; Butyrate (n-C4:0); Benzoate; Calcium; L-Carnosine; Cellobiose; Choline; Choline sulfate; Citrate; Chloride; Carboxymycobactin T (R=8 carbon, final carbon is carboxyl group); CO2; Carbon monoxide; Co2+; L-Carnitine; Copper; L-Cysteine; 2,3-dihydroxybenzoate; Deoxyadenosine; Decanoate (n-C10:0); Deoxycytidine; Deoxyguanosine; 4,5-dihydroxy-2,3-pentanedione; Deoxyinosine; Deoxyribose; Deoxyuridine; 1-deoxy-D-xylulose; Enterochelin; Ethanolamine; Ethanol; Formaldehyde; Fe2+; Iron (Fe3+); Fe(III)dicitrate; 2-3-dihydroxybenzoylserine trimer-Fe-III; Ferrypyoverdine P putida KT2440 specific; Fe-enterobactin; Folate; Formate; D-Fructose; L-Fucose; Fumarate; Beta D-Galactose; D-Galactose; D-Galactarate; D Galactarate; Galactitol; D-Galacturonate; Glycolaldehyde; D-Glucose; D-Glucarate; D-Glucuronate; L-Glutamine; L-Glutamate; Beta-1,3/1,4-glucan (Barley, n=4, Glc beta1->3,4 Glc); Beta-1,3/1,4-glucan (Barley, n=6, Glc beta1->3,4 Glc); Glycine; Glycine betaine; Glycerol 3-phosphate; Glycerol; Glycolate; Guanosine; Oxidized glutathione; Reduced glutathione; Guanine; Hydrogen; Hydrogen peroxide; H2O; Hydrogen sulfide; H+; Hydroxylamine; Hexanesulfonate; L-Histidine; Heptanoate; Hexanoate (n-C6:0); Hypoxanthine; Isobutanol; Indole 3 acetaldehyde; L-Isoleucine; Indole 3 acetate; Indole; Myo-Inositol; Inosine; Iron bound extracellular staphyloferrin A; Iron bound extracellular staphyloferrin B; Potassium; D-Lactate; L-Lactate; Lactose; L-Leucine; Laminaribiose; L-Lysine; L-Lyxose; M-Xylene; D-Malate; L-Malate; Maltose; Maltoheptaose; D-Mannose; Melibiose; Methanol.
Boundary reactions, extracellular space, both ways: D-Methionine; L-Methionine; 1-O-methyl-Beta-D-glucuronate; L methionine R oxide; L Methionine S oxide; Magnesium; Manganese; Molybdate; Methanesulfonate; Nitrogen; Nicotinate; Nicotinamide; Ammonium; Nitrite; Nitrate; Nitric oxide; O2; Octadecenoate (n-C18:1); Octanoate (n-C8:0); Ornithine; Oxalate; P-methyltoluene; Phenylethyl alcohol; Phenethylamine; L-Phenylalanine; 7 Phenylheptanoic acid; 6 Phenylhexanoic acid; Protoheme; 8 Phenyloctanoic acid; 5 phenylvaleric acid; Phosphate; Pimelate; Propionate (n-C3:0); Propanoyl phosphate; Diphosphate; 1-Propanol; L-Proline; L-Prolinylglycine; Pentanoate; Putrescine; Pyoverdine P putida specific; Pyruvate; Raffinose; D-Ribose; Riboflavin C17H20N4O6; L-Rhamnose; Sulfur; Salicylate; Salmochelin-S4; Salmochelin-S4-Fe-III; D-Sorbitol; Selenate; D-Serine; L-Serine; Siroheme; Selenite; Sulfite; Sulfate; Spermidine; Staphyloferrin A; Staphyloferrin B; Succinate; Sucrose; D-tartrate; Taurine; Thiamin; L-Threonine; Thymine; Thymidine; 2 4 6 Trinitrotoluene; Toluene; Trehalose; L-Tryptophan; Thiosulfate; L-Tyrosine; Undecaprenyl diphosphate; Undecaprenyl phosphate; Uracil; Urate; Urea; Uridine; L-Valine; Xanthine; Xanthosine; Xylotriose; D-Xylose; Xylan (4 backbone units, 1 glcur side chain); Xylan (8 backbone units, 2 glcur side chain); Xylobiose; Zinc.